One subsystem of SRR9205537.asm1 (Gibbons-Lab/2021_microbiome_course_data), a genome-scale metabolic model of an organism or community that the file does not name: 4 reactions and 2 genes.
The model file names no subsystems; reactions are grouped by the subsystem or pathway that their identifiers have in BiGG, VMH, KEGG or MetaCyc, so a group may be only a fragment of its pathway.

1. Dihydropyrimidinase (dihydrothymine), EC 3.5.2.2
   5,6-Dihydrothymine + H2O => 3-Ureidoisobutyrate + H+  (cytosol)
   Genes: k141_5_45

2. Beta-ureidopropionase (D-3-amino-isobutanoate forming)
   3-Ureidoisobutyrate + H2O + 2 H+ => D-3-Amino-isobutanoate + CO2 + Ammonium  (cytosol)

3. Dihydrouracil dehydrogenase (NADP), EC 1.3.1.2
   5,6-dihydrouracil + NADP+ <=> H+ + NADPH + Uracil  (cytosol)
   Genes: k141_5_41

4. Dihydrothymin dehydrogenase (NADP), EC 1.3.1.2
   5,6-Dihydrothymine + NADP+ <=> H+ + NADPH + Thymine  (cytosol)
   Genes: k141_5_41

Subsystem: Pyrimidine catabolism